SRR22360825_bin.2 (ParkinsonLab/Chicken_microbiome): 1,3-propanediol biosynthesis (engineered)
Organism: an organism or community that the file does not name
20 reactions and 1 gene.

1. ATP:D-fructose-6-phosphate 1-phosphotransferase, EC 2.7.1.11
   ATP + D-fructose-6-phosphate → H+ + ADP + D-fructose-1,6-bisphosphate  (cytosol)
   Genes: k141_136958_1225_1980
   KEGG R00756; MetaNetX MNXR106666

2. D-fructose-1,6-bisphosphate D-glyceraldehyde-3-phosphate-lyase (glycerone-phosphate-forming), EC 4.1.2.13, 4.1.2.7
   D-fructose-1,6-bisphosphate ⇌ Glyceraldehyde3-phosphate + Glycerone-phosphate  (cytosol)
   KEGG R01068; MetaNetX MNXR99459

3. Sedoheptulose 1,7-bisphosphate D-glyceraldehyde-3-phosphate-lyase, EC 4.1.2.13, 4.1.2.7
   Sedoheptulose 1,7-bisphosphate ⇌ Glycerone-phosphate + D-Erythrose4-phosphate  (cytosol)
   KEGG R01829; MetaNetX MNXR99461

4. D-Fructose 1-phosphate D-glyceraldehyde-3-phosphate-lyase, EC 4.1.2.13, 4.1.2.7
   D-fructose-1-phosphate ⇌ Glycerone-phosphate + D-Glyceraldehyde  (cytosol)
   KEGG R02568; MetaNetX MNXR99460

5. beta-D-fructose-1,6-bisphosphate D-glyceraldehyde-3-phosphate-lyase (glycerone-phosphate-forming), EC 4.1.2.13, 4.1.2.7
   1,6-di-O-phosphonato-beta-D-fructofuranose ⇌ Glyceraldehyde3-phosphate + Glycerone-phosphate  (cytosol)

6. CTP:D-fructose-6-phosphate 1-phosphotransferase, EC 2.7.1.11
   CTP + D-fructose-6-phosphate → H+ + CDP + D-fructose-1,6-bisphosphate  (cytosol)
   Genes: k141_136958_1225_1980
   KEGG R00767; MetaNetX MNXR106674

7. UTP:D-fructose-6-phosphate 1-phosphotransferase, EC 2.7.1.11
   UTP + D-fructose-6-phosphate → H+ + UDP + D-fructose-1,6-bisphosphate  (cytosol)
   Genes: k141_136958_1225_1980
   KEGG R00769; MetaNetX MNXR106676

8. ITP:D-fructose-6-phosphate 1-phosphotransferase, EC 2.7.1.11
   ITP + D-fructose-6-phosphate → H+ + IDP + D-fructose-1,6-bisphosphate  (cytosol)
   Genes: k141_136958_1225_1980
   KEGG R00770; MetaNetX MNXR106677

9. ATP:Sedoheptulose 7-phosphate 1-phosphotransferase, EC 2.7.1.11
   ATP + Sedoheptulose7-phosphate → H+ + ADP + Sedoheptulose 1,7-bisphosphate  (cytosol)
   Genes: k141_136958_1225_1980
   KEGG R01843; MetaNetX MNXR102510

10. CTP:Sedoheptulose 7-phosphate 1-phosphotransferase, EC 2.7.1.11
   CTP + Sedoheptulose7-phosphate → H+ + CDP + Sedoheptulose 1,7-bisphosphate  (cytosol)
   Genes: k141_136958_1225_1980

11. UTP:Sedoheptulose 7-phosphate 1-phosphotransferase, EC 2.7.1.11
   UTP + Sedoheptulose7-phosphate → H+ + UDP + Sedoheptulose 1,7-bisphosphate  (cytosol)
   Genes: k141_136958_1225_1980

12. ITP:Sedoheptulose 7-phosphate 1-phosphotransferase, EC 2.7.1.11
   ITP + Sedoheptulose7-phosphate → H+ + IDP + Sedoheptulose 1,7-bisphosphate  (cytosol)
   Genes: k141_136958_1225_1980

13. ATP:D-tagatose-6-phosphate 1-phosphotransferase, EC 2.7.1.11
   ATP + D-Tagatose 6-phosphate → H+ + ADP + D-Tagatose 1,6-biphosphate  (cytosol)
   Genes: k141_136958_1225_1980
   KEGG R03236; MetaNetX MNXR102509

14. CTP:D-Tagatose 6-phosphate 1-phosphotransferase, EC 2.7.1.11
   CTP + D-Tagatose 6-phosphate → H+ + CDP + D-Tagatose 1,6-biphosphate  (cytosol)
   Genes: k141_136958_1225_1980
   KEGG R03237; MetaNetX MNXR108039

15. UTP:D-Tagatose 6-phosphate 1-phosphotransferase, EC 2.7.1.11
   UTP + D-Tagatose 6-phosphate → H+ + UDP + D-Tagatose 1,6-biphosphate  (cytosol)
   Genes: k141_136958_1225_1980
   KEGG R03238; MetaNetX MNXR108040

16. ITP:D-Tagatose 6-phosphate 1-phosphotransferase, EC 2.7.1.11
   ITP + D-Tagatose 6-phosphate → H+ + IDP + D-Tagatose 1,6-biphosphate  (cytosol)
   Genes: k141_136958_1225_1980
   KEGG R03239; MetaNetX MNXR108041

17. CTP:D-fructose-6-phosphate 1-phosphotransferase, EC 2.7.1.11
   CTP + 6-O-phosphonato-beta-D-fructofuranose → H+ + CDP + 1,6-di-O-phosphonato-beta-D-fructofuranose  (cytosol)
   Genes: k141_136958_1225_1980

18. UTP:D-fructose-6-phosphate 1-phosphotransferase, EC 2.7.1.11
   UTP + 6-O-phosphonato-beta-D-fructofuranose → H+ + UDP + 1,6-di-O-phosphonato-beta-D-fructofuranose  (cytosol)
   Genes: k141_136958_1225_1980

19. ITP:D-fructose-6-phosphate 1-phosphotransferase, EC 2.7.1.11
   ITP + 6-O-phosphonato-beta-D-fructofuranose → H+ + IDP + 1,6-di-O-phosphonato-beta-D-fructofuranose  (cytosol)
   Genes: k141_136958_1225_1980

20. ATP:D-fructose-6-phosphate 1-phosphotransferase, EC 2.7.1.11
   ATP + 6-O-phosphonato-beta-D-fructofuranose → H+ + ADP + 1,6-di-O-phosphonato-beta-D-fructofuranose  (cytosol)
   Genes: k141_136958_1225_1980